Nucleotide interconversion in Klebsiella pneumoniae subsp pneumoniae KPNIH23
Subsystem of AGORA2 Klebsiella pneumoniae subsp pneumoniae KPNIH23, a genome-scale metabolic model of Klebsiella pneumoniae subsp pneumoniae KPNIH23, version 2.01. It holds 84 reactions and 69 genes.
Reactions are grouped by the subsystem they have in other AGORA2 strains.

reaction | equation | compartment | EC | gene rule | PMID
23PDE2: 2,3-Cyclic UMP 3-nucleotidohydrolase | 2,3-cyclic UMP(1-) + H2O => 3-UMP(2-) + H+ | cytoplasm | 3.1.4.16 | KPNIH23_RS21505 or WP_002886704.1 | -
23PDE4: 2,3-Cyclic CMP 3-nucleotidohydrolase | 2,3-Cyclic CMP + H2O => 3-cmp + H+ | cytoplasm | 3.1.4.16 | WP_002886704.1 or KPNIH23_RS21505 | -
23PDE7: 2,3-Cyclic AMP 3-nucleotidohydrolase | 2,3-Cyclic AMP + H2O => 3-AMP(2-) + H+ | cytoplasm | 3.1.4.16 | KPNIH23_RS21505 or WP_002886704.1 | -
23PDE9: 2,3-Cyclic GMP 3-nucleotidohydrolase | 2,3-Cyclic GMP + H2O => 3-GMP + H+ | cytoplasm | 3.1.4.16 | WP_002886704.1 or KPNIH23_RS21505 | -
ADK1: Adenylate Kinase | AMP + ATP <=> 2 ADP | cytoplasm | 2.7.4.3 | 1168064.3.4342_17.peg | -
ADK2: adenylate kinase (Inorganic triphosphate) | AMP + triphosphate(5-) <=> ADP + Diphosphate | cytoplasm | 2.7.4.3 | KPNIH23_RS06850 or WP_002892184.1 or WP_004151218.1 | -
ADK3: Adentylate Kinase (GTP) | AMP + GTP <=> ADP + GDP | cytoplasm | 2.7.4.10, 2.7.4.4 | 1168064.3.4342_17.peg | -
ADNCYC: Adenylate Cyclase | ATP => 3,5-cyclic AMP(1-) + Diphosphate | cytoplasm | 4.6.1.1 | WP_002883383.1 or KPNIH23_RS21830 or KPNIH23_RS07065 or KPNIH23_RS21830 or KPNIH23_RS07065 or WP_002883383.1 | -
PDE1: 3, 5-Cyclic-Nucleotide Phosphodiesterase | 3,5-cyclic AMP(1-) + H2O => AMP + H+ | cytoplasm | 3.1.4.17, 3.1.4.53 | KPNIH23_RS04895 or KPNIH23_RS21770 | -
ADPRDP: ADPribose Diphosphatase | ADPribose + H2O => AMP + 2 H+ + alpha-D-Ribose 5-phosphate | cytoplasm | 3.6.1.13 | WP_002922970.1 | -
AMPN: AMP nucleosidase | AMP + H2O => Adenine + alpha-D-Ribose 5-phosphate | cytoplasm | 3.2.2.4 | KPNIH23_RS11270 or WP_004148975.1 | -
ADD: adenine deaminase | Adenine + H2O + H+ => Hypoxanthine + Ammonium | cytoplasm | 3.5.4.2 | WP_002912741.1 or KPNIH23_RS26880 | -
PUNP1: Purine-Nucleoside Phosphorylase (Adenosine) | Adenosine + phosphate <=> Adenine + alpha-D-Ribose 1-phosphate | cytoplasm | 2.4.2.1 | KPNIH23_RS09215 or WP_002887789.1 | -
PUNP7: Purine-Nucleoside Phosphorylase (Xanthosine) | phosphate + xanthosine <=> alpha-D-Ribose 1-phosphate + Xanthine | cytoplasm | 2.4.2.-, 2.4.2.1 | KPNIH23_RS09215 or WP_002887789.1 | -
AP4AH: Ap4A hydrolase | P(1),P(4)-bis(5-adenosyl) tetraphosphate(4-) + H2O => 2 ADP + 2 H+ | cytoplasm | 3.6.1.41 | KPNIH23_RS12370 | -
BPNT: 3, 5-Bisphosphate Nucleotidase | H2O + adenosine 3,5-bismonophosphate(4-) => AMP + phosphate | cytoplasm | 3.1.3.7, 3.1.3.97 | KPNIH23_RS21510 | -
CNNH: 3,5-Cyclic-nucleotide 5-nucleotidohydrolase | 3,5-Cyclic nucleotide + H2O <=> Nucleoside 5-phosphate | cytoplasm | - | KPNIH23_RS21770 or KPNIH23_RS04895 | -
CYTDK1: ATPcytidine 5-Phosphotransferase | ATP + Cytidine => ADP + CMP + H+ | cytoplasm | 2.7.1.213, 2.7.1.48 | KPNIH23_RS17610 or WP_002912442.1 or WP_004151082.1 or KPNIH23_RS26075 | -
CYTDK2: cytidine kinase (GTP) | Cytidine + GTP => CMP + GDP + H+ | cytoplasm | 2.7.1.213, 2.7.1.48 | KPNIH23_RS17610 or WP_002912442.1 or WP_004151082.1 or KPNIH23_RS26075 | -
CYTK1: Cytidylate Kinase (CMP) | ATP + CMP <=> ADP + CDP | cytoplasm | 2.7.4.14, 2.7.4.25 | WP_002898160.1 or KPNIH23_RS22500 | -
ADK5: adenylate kinase (CTP) | AMP + CTP <=> ADP + CDP | cytoplasm | - | 1168064.3.4342_17.peg | -
NDPK3: Nucleoside-Diphosphate Kinase (ATP:CDP) | ATP + CDP <=> ADP + CTP | cytoplasm | 2.7.4.6 | KPNIH23_RS20545 or WP_004144312.1 | -
DCTPD2: dCTP deaminase | CTP + H2O + H+ => Ammonium + UTP | cytoplasm | 3.5.4.13 | KPNIH23_RS17605 or WP_004151145.1 | -
CTPS1: CTP Synthase (NH3) | ATP + Ammonium + UTP => ADP + CTP + 2 H+ + phosphate | cytoplasm | 6.3.4.2 | KPNIH23_RS18030 or KPNIH23_RS25915 or WP_004144895.1 or KPNIH23_RS23355 | -
RNTR3: ribonucleoside-triphosphate reductase (CTP) | CTP + Reduced thioredoxin => dCTP + H2O + Oxidized thioredoxin | cytoplasm | 1.17.4.2 | KPNIH23_RS12345 | -
ADK8: adenylate kinase (dCTP) | AMP + dCTP <=> ADP + dCDP | cytoplasm | - | 1168064.3.4342_17.peg | -
CYTK2: Cytidylate Kinase (dCMP) | ATP + dCMP <=> ADP + dCDP | cytoplasm | 2.7.4.13, 2.7.4.14, 2.7.4.25 | KPNIH23_RS22500 or WP_002898160.1 | -
NDPK7: Nucleoside-Diphosphate Kinase (ATP:dCDP) | ATP + dCDP <=> ADP + dCTP | cytoplasm | 2.7.4.6 | KPNIH23_RS20545 or WP_004144312.1 | -
DCTPD: dCTP deaminase | dCTP + H2O + H+ => dUTP + Ammonium | cytoplasm | 3.5.4.13 | WP_004151145.1 or KPNIH23_RS17605 | -
ADK11: adenylate kinase (dUTP) | AMP + dUTP <=> ADP + dUDP | cytoplasm | - | 1168064.3.4342_17.peg | -
NDPK6: Nucleoside-Diphosphate Kinase (ATP:dUDP) | ATP + dUDP <=> ADP + dUTP | cytoplasm | 2.7.4.6 | KPNIH23_RS20545 or WP_004144312.1 | -
URIDK3: ATP:dUMP Phosphotransferase | ATP + dUMP <=> ADP + dUDP | cytoplasm | 3.2.1.18 | KPNIH23_RS15820 or KPNIH23_RS17465 or WP_002922664.1 | -
CYTDK4: UTPcytidine 5-phosphotransferase | Cytidine + UTP => CMP + H+ + UDP | cytoplasm | 2.7.1.48 | KPNIH23_RS17610 or WP_002912442.1 or WP_004151082.1 or KPNIH23_RS26075 | -
NDPK2: Nucleoside-Diphosphate Kinase (ATP:UDP) | ATP + UDP <=> ADP + UTP | cytoplasm | 2.7.4.6 | 1168064.3.1501_16.peg | -
RNTR4: ribonucleoside-triphosphate reductase (UTP) | Reduced thioredoxin + UTP => dUTP + H2O + Oxidized thioredoxin | cytoplasm | 1.17.4.2 | KPNIH23_RS12345 | -
UTPATPT: Uridine triphosphate:AMP phosphotransferase | AMP + UTP <=> ADP + UDP | cytoplasm | 2.7.4.10 | 1168064.3.4342_17.peg | -
RNDR3: Ribonucleoside-Diphosphate Reductase (CDP) | CDP + Reduced thioredoxin => dCDP + H2O + Oxidized thioredoxin | cytoplasm | 1.17.4.1 | KPNIH23_RS27310 or (KPNIH23_RS26790 and KPNIH23_RS26795 and KPNIH23_RS26800) or KPNIH23_RS27305 | -
DGK1: Deoxyguanylate Kinase (dGMP:ATP) | ATP + dGMP <=> ADP + dGDP | cytoplasm | 2.7.4.12, 2.7.4.13, 2.7.4.8 | WP_002922664.1 or KPNIH23_RS15820 or KPNIH23_RS17465 or WP_002922664.1 or KPNIH23_RS17465 or KPNIH23_RS15820 | -
ADK9: adenylate kinase (dGTP) | AMP + dGTP <=> ADP + dGDP | cytoplasm | - | 1168064.3.4342_17.peg | -
NDPK5: Nucleoside-Diphosphate Kinase (ATP:dGDP) | ATP + dGDP <=> ADP + dGTP | cytoplasm | 2.7.4.6 | KPNIH23_RS20545 or WP_004144312.1 | -
DURIK1: Deoxyuridine Kinase (ATP:Deoxyuridine) | ATP + Deoxyuridine => ADP + dUMP + H+ | cytoplasm | 2.7.1.145, 2.7.1.21 | KPNIH23_RS25140 or WP_002910100.1 or WP_002915158.1 | -
TMDS: Thymidylate Synthase | dUMP + 5,10-Methylenetetrahydrofolate => 7,8-Dihydrofolate + dTMP | cytoplasm | 2.1.1.45 | 1168064.3.4277_20.peg | -
DTMPK: DTMP Kinase | ATP + dTMP => ADP + dTDP | cytoplasm | 2.7.4.12, 2.7.4.13, 2.7.4.9 | - | -
ADK10: adenylate kinase (dTTP) | AMP + dTTP <=> ADP + dTDP | cytoplasm | - | 1168064.3.4342_17.peg | -
NDPK4: Nucleoside-Diphosphate Kinase (ATP:dTDP) | ATP + dTDP <=> ADP + dTTP | cytoplasm | 2.7.4.6 | KPNIH23_RS20545 or WP_004144312.1 | -
DURIPP: Deoxyuridine Phosphorylase | Deoxyuridine + phosphate <=> 2-Deoxy-D-ribose 1-phosphate + uracil | cytoplasm | 2.4.2.1, 2.4.2.2, 2.4.2.3, 2.4.2.4 | KPNIH23_RS09215 or WP_002887789.1 | -
GTPDPDP: guanosine-5-triphosphate,3-diphosphate diphosphatase | Guanosine 3-diphosphate 5-triphosphate + H2O => H+ + phosphate + Guanosine 3,5-bis(diphosphate) | cytoplasm | 3.6.1.40 | WP_002883220.1 or KPNIH23_RS04505 | -
PPGPPDP: guanosine-3,5-bis(diphosphate) 3-diphosphatase | H2O + Guanosine 3,5-bis(diphosphate) => GDP + Diphosphate | cytoplasm | 3.1.7.2 | KPNIH23_RS15810 or KPNIH23_RS25925 | -
INSH: Inosine hydrolase | H2O + Inosine => Hypoxanthine + D-ribose | cytoplasm | 3.2.2.8 | KPNIH23_RS15265 or KPNIH23_RS17120 | -
NDPK1: Nucleoside-Diphosphate Kinase (ATP:GDP) | ATP + GDP <=> ADP + GTP | cytoplasm | 2.7.4.6 | KPNIH23_RS20545 or WP_004144312.1 | -
NDPK10: Nucleoside-Diphosphate Kinase (ATP:DIDP) | ATP + dIDP <=> ADP + dITP(4-) | cytoplasm | 2.7.4.6 | WP_004144312.1 | -
NPPH: ATP:nucleoside-phosphate phosphotransferase | ATP + Nucleoside phosphate <=> ADP + Nucleoside diphosphate | cytoplasm | - | KPNIH23_RS17465 or KPNIH23_RS15820 or WP_002922664.1 | -
NTD6: 5-Nucleotidase (dAMP) | dAMP(2-) + H2O => 2-deoxyadenosine + phosphate | cytoplasm | 3.1.3.5, 3.1.3.89 | KPNIH23_RS15990 or KPNIH23_RS06820 | -
DADA: Deoxyadenosine Deaminase | 2-deoxyadenosine + H2O + H+ => Deoxyinosine + Ammonium | cytoplasm | 3.5.4.4 | WP_004151209.1 or KPNIH23_RS18735 | -
NTD7: 5-Nucleotidase (AMP) | AMP + H2O => Adenosine + phosphate | cytoplasm | 3.1.3.5 | KPNIH23_RS15990 or KPNIH23_RS06820 | -
ADNK1: Adenosine Kinase | Adenosine + ATP => ADP + AMP + H+ | cytoplasm | 2.7.1.20, 2.7.1.74 | WP_002888649.1 or KPNIH23_RS10455 | -
NTD8: 5-Nucleotidase (dGMP) | dGMP + H2O => Deoxyguanosine + phosphate | cytoplasm | 3.1.3.5, 3.1.3.89 | KPNIH23_RS06820 or KPNIH23_RS15990 | -
PDE4: 3, 5-Cyclic-Nucleotide Phosphodiesterase | 3,5-cyclic GMP(1-) + H2O => GMP + H+ | cytoplasm | 3.1.4.17, 3.1.4.35 | KPNIH23_RS21770 or KPNIH23_RS04895 | -
GK1: Guanylate Kinase (GMP:ATP) | ATP + GMP <=> ADP + GDP | cytoplasm | 2.7.4.8 | WP_002922664.1 or KPNIH23_RS15820 or KPNIH23_RS17465 or WP_002922664.1 or KPNIH23_RS17465 or KPNIH23_RS15820 | -
GK2: guanylate kinase (GMPdATP) | dATP + GMP <=> dADP + GDP | cytoplasm | 2.7.4.8 | WP_002922664.1 or KPNIH23_RS17465 or KPNIH23_RS15820 | -
ADK7: adenylate kinase (dATP) | AMP + dATP <=> ADP + dADP | cytoplasm | - | 1168064.3.4342_17.peg | -
NDPK8: Nucleoside-Diphosphate Kinase (ATP:dADP) | ATP + dADP <=> ADP + dATP | cytoplasm | 2.7.4.6 | KPNIH23_RS20545 or WP_004144312.1 | -
r0345: ATP:AMP Phosphotransferase Ec:2.7.4.11 | ATP + dAMP(2-) <=> ADP + dADP | cytoplasm | 2.7.4.11 | WP_004151218.1 or WP_002892184.1 or KPNIH23_RS06850 | -
GMPR: GMP Reductase | GMP + 2 H+ + NADPH => IMP + NADP+ + Ammonium | cytoplasm | 1.7.1.7 | 1168064.3.4076.peg | -
ADSS: Adenylosuccinate Synthase | L-aspartate + GTP + IMP => N6-(1,2-Dicarboxyethyl)-AMP + GDP + 2 H+ + phosphate | cytoplasm | 6.3.4.4 | 1168064.3.1339.peg | -
IMPD: IMP Dehydrogenase | H2O + IMP + NAD+ => H+ + NADH + Xanthosine 5-phosphate | cytoplasm | 1.1.1.205 | 1168064.3.1513_19.peg | -
GMPS2: GMP Synthase | ATP + L-glutamine + H2O + Xanthosine 5-phosphate => AMP + L-glutamate + GMP + 2 H+ + Diphosphate | cytoplasm | 6.3.5.2 | 1168064.3.1512_17.peg | -
NTD9: 5-Nucleotidase (GMP) | GMP + H2O => Guanosine + phosphate | cytoplasm | 3.1.3.5 | KPNIH23_RS15990 or KPNIH23_RS06820 | -
GNNUC: Guanosine ribohydrolase | Guanosine + H2O => Guanine + D-ribose | cytoplasm | 3.2.2.1 | KPNIH23_RS15265 or KPNIH23_RS17120 | -
GSNK: guanosine kinase | ATP + Guanosine => ADP + GMP + H+ | cytoplasm | 2.7.1.73 | KPNIH23_RS06840 | -
r1384: Guanosine Aminohydrolase | Guanosine + H2O + H+ <=> Ammonium + xanthosine | cytoplasm | 3.5.4.15 | KPNIH23_RS03980 | -
XTSNH: Xanthosine hydrolase | H2O + xanthosine => D-ribose + Xanthine | cytoplasm | 3.2.2.8 | KPNIH23_RS17120 or KPNIH23_RS15265 | -
NTD10: 5-Nucleotidase (XMP) | H2O + Xanthosine 5-phosphate => phosphate + xanthosine | cytoplasm | 3.1.3.5 | KPNIH23_RS15990 or KPNIH23_RS06820 | -
RNDR1: Ribonucleoside-Diphosphate Reductase (ADP) | ADP + Reduced thioredoxin => dADP + H2O + Oxidized thioredoxin | cytoplasm | 1.17.4.1 | KPNIH23_RS27310 or (KPNIH23_RS26795 and KPNIH23_RS26790 and KPNIH23_RS26800) or KPNIH23_RS27305 | -
RNDR2: Ribonucleoside-Diphosphate Reductase (GDP) | GDP + Reduced thioredoxin => dGDP + H2O + Oxidized thioredoxin | cytoplasm | 1.17.4.1 | KPNIH23_RS27310 or (KPNIH23_RS26790 and KPNIH23_RS26795 and KPNIH23_RS26800) or KPNIH23_RS27305 | -
RNDR4: Ribonucleoside-Diphosphate Reductase (UDP) | Reduced thioredoxin + UDP => dUDP + H2O + Oxidized thioredoxin | cytoplasm | 1.17.4.1 | KPNIH23_RS27310 or (KPNIH23_RS26800 and KPNIH23_RS26795 and KPNIH23_RS26790) or KPNIH23_RS27305 | -
RNTR1: ribonucleoside-triphosphate reductase (ATP) | ATP + Reduced thioredoxin => dATP + H2O + Oxidized thioredoxin | cytoplasm | 1.17.4.2 | KPNIH23_RS12345 | -
RNTR2: ribonucleoside-triphosphate reductase (GTP) | GTP + Reduced thioredoxin => dGTP + H2O + Oxidized thioredoxin | cytoplasm | 1.17.4.2 | KPNIH23_RS12345 | -
SADT: Sulfate Adenylyltransferase | ATP + H+ + sulfate => 5-adenylyl sulfate(2-) + Diphosphate | cytoplasm | 2.7.7.4 | 1168064.3.388_10.peg or 1168064.3.389_9.peg | -
ADSK: Adenylyl-Sulfate Kinase | 5-adenylyl sulfate(2-) + ATP => ADP + H+ + Phosphoadenosine phosphosulfate | cytoplasm | 2.7.1.25 | 1168064.3.390.peg | -
TMDK1: Thymidine Kinase (ATP:Thymidine) | ATP + Thymidine => ADP + dTMP + H+ | cytoplasm | 2.7.1.145, 2.7.1.21 | KPNIH23_RS25140 or WP_002910100.1 or WP_002915158.1 | -
UMPK: UMP Kinase | ATP + UMP <=> ADP + UDP | cytoplasm | 2.7.4.14, 2.7.4.22, 2.7.4.4 | WP_004151218.1 or WP_002892184.1 or KPNIH23_RS06850 or WP_002922664.1 or KPNIH23_RS17465 or KPNIH23_RS15820 | -
CYTDK3: ITPcytidine 5-phosphotransferase | Cytidine + ITP(3-) => CMP + H+ + IDP(3-) | cytoplasm | 2.7.4.14 | KPNIH23_RS22500 or WP_002898160.1 or WP_004151082.1 or KPNIH23_RS26075 | -
NDPK9: Nucleoside-Diphosphate Kinase (ATP:IDP) | ATP + IDP(3-) <=> ADP + ITP(3-) | cytoplasm | 2.7.4.6 | KPNIH23_RS20545 or WP_004144312.1 | -

Genes: KPNIH23_RS21505, WP_002886704.1, WP_002912741.1, KPNIH23_RS26880, 1168064.3.4342_17.peg, KPNIH23_RS06850, WP_002892184.1, WP_004151218.1, WP_002883383.1, KPNIH23_RS21830, KPNIH23_RS07065, WP_002888649.1, KPNIH23_RS10455, WP_002922970.1, 1168064.3.390.peg, 1168064.3.1339.peg, KPNIH23_RS11270, WP_004148975.1, KPNIH23_RS12370, KPNIH23_RS21510, KPNIH23_RS21770, KPNIH23_RS04895, KPNIH23_RS18030, KPNIH23_RS25915, WP_004144895.1, KPNIH23_RS23355, KPNIH23_RS17610, WP_002912442.1, WP_004151082.1, KPNIH23_RS26075, KPNIH23_RS22500, WP_002898160.1, WP_004151209.1, KPNIH23_RS18735, WP_004151145.1, KPNIH23_RS17605, WP_002922664.1, KPNIH23_RS15820, KPNIH23_RS17465, KPNIH23_RS25140, WP_002910100.1, WP_002915158.1, KPNIH23_RS09215, WP_002887789.1, 1168064.3.4076.peg, 1168064.3.1512_17.peg, KPNIH23_RS15265, KPNIH23_RS17120, KPNIH23_RS06840, WP_002883220.1, KPNIH23_RS04505, 1168064.3.1513_19.peg, KPNIH23_RS20545, WP_004144312.1, 1168064.3.1501_16.peg, KPNIH23_RS15990, KPNIH23_RS06820, KPNIH23_RS15810, KPNIH23_RS25925, KPNIH23_RS27310, KPNIH23_RS26795, KPNIH23_RS26790, KPNIH23_RS26800, KPNIH23_RS27305, KPNIH23_RS12345, 1168064.3.388_10.peg, 1168064.3.389_9.peg, 1168064.3.4277_20.peg, KPNIH23_RS03980